One subsystem of SRR9222356.asm1 (Gibbons-Lab/2021_microbiome_course_data), a genome-scale metabolic model of an organism or community that the file does not name: 13 reactions and 12 genes.
The model file names no subsystems; reactions are grouped by the subsystem or pathway that their identifiers have in BiGG, VMH, KEGG or MetaCyc, so a group may be only a fragment of its pathway.

1. Alkaline phosphatase  Dihydroneopterin, EC 3.1.3.1
   2-Amino-4-hydroxy-6-(erythro-1,2,3-trihydroxypropyl)dihydropteridine triphosphate + 3 H2O -> Dihydroneopterin + 2 H+ + 3 Phosphate  (cytosol)
   Genes: k79_23_58 or k79_32_72

2. Folate reductase, EC 1.5.1.3
   Folate + Nicotinamide adenine dinucleotide phosphate - reduced + H+ -> 7,8-Dihydrofolate + Nicotinamide adenine dinucleotide phosphate  (cytosol)
   Genes: k79_65_53

3. Formate-tetrahydrofolate ligase, EC 6.3.4.3
   ATP + Formate + 5,6,7,8-Tetrahydrofolate -> 10-Formyltetrahydrofolate + ADP + Phosphate  (cytosol)
   Genes: k79_30_14 or k79_58_64

4. Methenyltetrahydrofolate cyclohydrolase, EC 1.5.1.15, 3.5.4.9
   H2O + 5,10-Methenyltetrahydrofolate <-> 10-Formyltetrahydrofolate + H+  (cytosol)
   Genes: k79_30_14 or k79_58_64

5. Glycolaldehyde dehydrogenase, EC 1.2.1.21
   Glycolaldehyde + H2O + Nicotinamide adenine dinucleotide -> Glycolate + 2 H+ + Nicotinamide adenine dinucleotide - reduced  (cytosol)
   Genes: k79_32_63

6. Glycine Cleavage System, EC 1.4.4.2, 1.8.1.4, 2.1.2.10
   Glycine + Nicotinamide adenine dinucleotide + 5,6,7,8-Tetrahydrofolate -> CO2 + 5,10-Methylenetetrahydrofolate + Nicotinamide adenine dinucleotide - reduced + Ammonium  (cytosol)
   Genes: k79_119_173

7. Methylenetetrahydrofolate dehydrogenase (NADP), EC 1.5.1.5
   5,10-Methylenetetrahydrofolate + Nicotinamide adenine dinucleotide phosphate <-> 5,10-Methenyltetrahydrofolate + Nicotinamide adenine dinucleotide phosphate - reduced  (cytosol)
   Genes: k79_30_14 or k79_58_64

8. Methenyltetrahydrofolate cyclohydrolase, EC 1.5.1.15, 3.5.4.9
   H2O + 5,10-Methenyltetrahydrofolate -> 10-Formyltetrahydrofolate + H+  (cytosol)
   Genes: k79_30_14

9. Tetrahydrofolate aminomethyltransferase, EC 2.1.2.10
   H2O + 5,10-Methenyltetrahydrofolate -> 5-Formyltetrahydrofolate + H+  (cytosol)
   Genes: k79_30_13

10. 5 formethyltetrahydrofolate cyclo ligase, EC 6.3.3.2
   5-Formyltetrahydrofolate + ATP -> ADP + 5,10-Methenyltetrahydrofolate + Phosphate  (cytosol)
   Genes: k79_55_21

11. Methylenetetrahydrofolate dehydrogenase  NAD, EC 1.5.1.15
   5,10-Methylenetetrahydrofolate + Nicotinamide adenine dinucleotide -> 5,10-Methenyltetrahydrofolate + Nicotinamide adenine dinucleotide - reduced  (cytosol)
   Genes: k79_30_14

12. 2-amino-4-hydroxy-6-hydroxymethyldihydropteridine diphosphokinase
   2 Amino 4 hydroxy 6 hydroxymethyl 7 8 dihydropteridine + ATP -> 2 Amino 4 hydroxy 6 hydroxymethyl 7 8 dihydropteridine diphosphate + AMP + H+  (cytosol)
   Genes: k79_48_26 or k79_48_28 or k79_74_97

13. Dihydropteroate synthase, EC 2.5.1.15
   2 Amino 4 hydroxy 6 hydroxymethyl 7 8 dihydropteridine diphosphate + 4-Aminobenzoate -> Dihydropteroate + Diphosphate  (cytosol)
   Genes: k79_48_26

Subsystem: Folate Metabolism